Lactobacillus crispatus ST1 (Tjmoutinho/Lactobacillus): Galactose metabolism
Organism: Lactobacillus crispatus ST1
13 reactions and 12 genes.
The model file names no subsystems; reactions are grouped by the subsystem or pathway that their identifiers have in BiGG, VMH, KEGG or MetaCyc, so a group may be only a fragment of its pathway.

1. UTP:D-Tagatose 6-phosphate 1-phosphotransferase, EC 2.7.1.11
   UTP + D-Tagatose 6-phosphate <-> UDP + H+ + D-Tagatose 1,6-biphosphate  (cytosol)
   Genes: 748671_._3_._peg_._1950 or 748671_._3_._peg_._1951

2. CTP:D-Tagatose 6-phosphate 1-phosphotransferase, EC 2.7.1.11
   CTP + D-Tagatose 6-phosphate <-> H+ + CDP + D-Tagatose 1,6-biphosphate  (cytosol)
   Genes: 748671_._3_._peg_._1950 or 748671_._3_._peg_._1951

3. ATP:D-tagatose-6-phosphate 1-phosphotransferase, EC 2.7.1.11, 2.7.1.144, 2.7.1.56
   ATP + D-Tagatose 6-phosphate <-> ADP + H+ + D-Tagatose 1,6-biphosphate  (cytosol)
   Genes: 748671_._3_._peg_._1778 or 748671_._3_._peg_._984 or (748671_._3_._peg_._1950 or 748671_._3_._peg_._1951) or 748671_._3_._peg_._1386

4. ITP:D-Tagatose 6-phosphate 1-phosphotransferase, EC 2.7.1.11
   ITP + D-Tagatose 6-phosphate <-> H+ + IDP + D-Tagatose 1,6-biphosphate  (cytosol)
   Genes: 748671_._3_._peg_._1950 or 748671_._3_._peg_._1951

5. UDPglucose 4-epimerase, EC 5.1.3.2
   UDP-glucose <-> UDP-galactose  (cytosol)
   Genes: 748671_._3_._peg_._1392

6. UDP-D-galactopyranose furanomutase, EC 5.4.99.9
   UDP-galactose <-> UDP-D-galacto-1,4-furanose  (cytosol)
   Genes: 748671_._3_._peg_._1723

7. UTP:alpha-D-galactose-1-phosphate uridylyltransferase, EC 2.7.7.10
   UTP + D-Galactose 1-phosphate <-> PPi + UDP-galactose  (cytosol)
   Genes: 748671_._3_._peg_._1385 or 748671_._3_._peg_._1840

8. a-galactosidase (stachyose), EC 3.2.1.22
   H2O + Stachyose -> Galactose + Melitose  (cytosol)
   Genes: 748671_._3_._peg_._1377 or 748671_._3_._peg_._1484

9. melibiose galactohydrolase, EC 3.2.1.22
   H2O + Melibiose <-> D-Glucose + Galactose  (cytosol)
   Genes: 748671_._3_._peg_._1377 or 748671_._3_._peg_._1484

10. ATP:D-galactose 1-phosphotransferase, EC 2.7.1.6
   ATP + Galactose <-> ADP + H+ + D-Galactose 1-phosphate  (cytosol)
   Genes: 748671_._3_._peg_._1386

11. Raffinose galactohydrolase, EC 3.2.1.22
   H2O + Melitose -> Sucrose + Galactose  (cytosol)
   Genes: 748671_._3_._peg_._1377 or 748671_._3_._peg_._1484

12. sucrose glucohydrolase, EC 3.2.1.10, 3.2.1.20, 3.2.1.48
   H2O + Sucrose -> D-Glucose + D-Fructose  (cytosol)
   Genes: 748671_._3_._peg_._1863

13. rxn03838, EC 3.2.1.22
   H2O + Manninotriose -> Galactose + Melibiose  (cytosol)
   Genes: 748671_._3_._peg_._1377 or 748671_._3_._peg_._1484